Glycine, serine and threonine metabolism in Xylella fastidiosa (strain Temecula1 / ATCC 700964)
Subsystem of Path2Models BMID000000141056, a genome-scale metabolic model of Xylella fastidiosa (strain Temecula1 / ATCC 700964). It holds 25 reactions and 37 genes.
The model assigns no subsystems; reactions are grouped by the KEGG pathway of their KEGG reaction, so a group may be only a fragment of its pathway. Arrows are two-way because the pipeline did not curate directions.

reaction | equation | compartment | EC | gene rule | PMID
MNXR1363_i: L-serine hydro-lyase (adding homocysteine; L-cystathionine-forming) | H2O + L-cystathionine dizwitterion ⇌ homocysteine zwitterion + L-serine | intracellular | 4.2.1.22 | PD1548 or MetaCyc_GIX4_98_MONOMER or MetaCyc_GIX4_1548_MONOMER or MetaCyc_GIX4_1841_MONOMER | -
MNXR949_i: Trimethylaminoacetate:L-homosysteine S-methyltransferase | homocysteine zwitterion + betaine ⇌ N,N-dimethylglycine zwitterion + L-methionine zwitterion | intracellular | 2.1.1.5 | PD1308 | -
MNXR2619_i: 5,10-Methylenetetrahydrofolate:glycine hydroxymethyltransferase | (6R)-5,10-methylenetetrahydrofolate + H2O + glycine ⇌ L-serine + (6S)-5,6,7,8-tetrahydrofolate | intracellular | 2.1.2.1 | PD1750 or PD0149 or MetaCyc_GIX4_1750_MONOMER | -
MNXR4812_i: L-serine ammonia-lyase | NH4(+) + pyruvate ⇌ L-serine | intracellular | 4.2.1.13, 4.3.1.15, 4.3.1.17, 4.3.1.19 | PD1046 | -
MNXR58187_i: CDP-diacylglycerol:L-serine 3-phosphatidyltransferase | H(+) + CMP + 3-sn-phosphatidyl-L-serine ⇌ a CDP-diacylglycerol + L-serine | intracellular | 2.7.8.8 | PD1637 or MetaCyc_GIX4_1637_MONOMER | -
MNXR5139_i: L-serine hydro-lyase [adding 1-C-(indol-3-yl)glycerol 3-phosphate; L-tryptophan and glyceraldehyde-3-phosphate-forming] | H2O + D-glyceraldehyde 3-phosphate + L-tryptophan zwitterion ⇌ L-serine + (1S,2R)-1-C-(indol-3-yl)glycerol 3-phosphate(2-) | intracellular | 4.2.1.20 | PD0612 or PD0613 or MetaCyc_GIX4_612_MONOMER or MetaCyc_GIX4_613_MONOMER | -
MNXR35532_i: L-serine hydro-lyase (adding hydrogen sulfide, L-cysteine-forming) | H2O + L-cysteine zwitterion ⇌ H(+) + L-serine + hydrogen sulfide | intracellular | 4.2.1.22, 4.4.1.1 | PD1548 | -
MNXR5465_i: L-Serine:glyoxylate aminotransferase | L-serine + glyoxylate ⇌ glycine + 3-hydroxypyruvate | intracellular | 2.6.1.45 | PD1750 | -
MNXR55549_i: glycine:lipoylprotein oxidoreductase (decarboxylating and acceptor-aminomethylating) | CO(2) + S(8)-aminomethyldihydrolipoylprotein ⇌ glycine + lipoylprotein | intracellular | 1.4.4.2 | PD0620 | -
MNXR2572_i: dihydrolipoylprotein:NAD+ oxidoreductase | H(+) + NADH(2-) + lipoylprotein ⇌ dihydrolipoylprotein + NAD(+) | intracellular | 1.8.1.4 | PD0758 or PD1810 | -
MNXR55550_i: S-aminomethyldihydrolipoylprotein:(6S)-tetrahydrofolate aminomethyltransferase (ammonia-forming) | NH4(+) + dihydrolipoylprotein + (6R)-5,10-methylenetetrahydrofolate ⇌ (6S)-5,6,7,8-tetrahydrofolate + S(8)-aminomethyldihydrolipoylprotein | intracellular | 2.1.2.10 | PD0149 or PD1750 | -
MNXR4184_i: 3-Phospho-D-glycerate:NAD+ 2-oxidoreductase | H(+) + NADH(2-) + 3-phospho-hydroxypyruvate ⇌ 3-phospho-D-glycerate + NAD(+) | intracellular | 1.1.1.95 | PD1255 or MetaCyc_GIX4_1255_MONOMER | -
MNXR4195_i: 2-Phospho-D-glycerate 2,3-phosphomutase | 3-phospho-D-glycerate ⇌ 2-phospho-D-glycerate | intracellular | 5.4.2.1, 5.4.2.4 | PD0898 or PD0905 or MetaCyc_GIX4_898_MONOMER or MetaCyc_GIX4_905_MONOMER | -
MNXR3044_i: L-Homoserine:NAD+ oxidoreductase | H(+) + NADH(2-) + L-aspartate 4-semialdehyde ⇌ L-homoserine zwitterion + NAD(+) | intracellular | 1.1.1.3 | PD1273 | -
MNXR3047_i: ATP:L-homoserine O-phosphotransferase | H(+) + O-phosphonato-L-homoserine(2-) + ADP ⇌ ATP + L-homoserine zwitterion | intracellular | 2.7.1.39 | PD1272 or MetaCyc_GIX4_1272_MONOMER | -
MNXR3045_i: L-homoserine:NADP+ oxidoreductase | H(+) + L-aspartate 4-semialdehyde + NADPH ⇌ L-homoserine zwitterion + NADP(+) | intracellular | 1.1.1.3 | PD1273 or MetaCyc_GIX4_1273_MONOMER | -
MNXR832_i: L-Aspartate-4-semialdehyde:NADP+ oxidoreductase (phosphorylating) | H(+) + 4-phosphonato-L-aspartic acid(2-) + NADPH ⇌ L-aspartate 4-semialdehyde + NADP(+) + phosphate | intracellular | 1.2.1.11 | PD0608 or MetaCyc_GIX4_608_MONOMER | -
MNXR5057_i: L-threonine:NAD+ oxidoreductase | 2 H(+) + NADH(2-) + L-2-amino-3-oxobutanoate ⇌ L-threonine zwitterion + NAD(+) | intracellular | 1.1.1.103 | - | -
MNXR5058_i: L-threonine ammonia-lyase (2-oxobutanoate-forming) | NH4(+) + 2-oxobutanoate ⇌ L-threonine zwitterion | intracellular | 4.3.1.19 | PD1046 or MetaCyc_GIX4_1046_MONOMER | -
MNXR5064_i: O-phospho-L-homoserine phosphate-lyase (adding water;L-threonine-forming) | O-phosphonato-L-homoserine(2-) + H2O ⇌ L-threonine zwitterion + phosphate | intracellular | 4.2.3.1, 4.2.99.2 | PD1271 or MetaCyc_GIX4_1271_MONOMER | -
MNXR4486_i: O-phospho-L-serine phosphohydrolase | H2O + O-phospho-L-serine ⇌ L-serine + phosphate | intracellular | 3.1.3.2, 3.1.3.26, 3.1.3.3, 3.1.3.8 | - | -
MNXR861_i: ATP:L-aspartate 4-phosphotransferase | ATP + L-aspartate(1-) ⇌ 4-phosphonato-L-aspartic acid(2-) + ADP | intracellular | 2.7.2.4 | PD0408 or PD1273 or MetaCyc_GIX4_1273_MONOMER or MetaCyc_GIX4_408_MONOMER | -
MNXR32268_i: 3-Phosphoserine:2-oxoglutarate aminotransferase | 2-oxoglutarate + O-phospho-L-serine ⇌ 3-phospho-hydroxypyruvate + L-glutamate | intracellular | 2.6.1.52 | PD1358 or MetaCyc_GIX4_1358_MONOMER | -
MNXR1358_i: L-cystathionine cysteine-lyase (deaminating; 2-oxobutanoate-forming) | H2O + L-cystathionine dizwitterion ⇌ NH4(+) + 2-oxobutanoate + L-cysteine zwitterion | intracellular | 4.4.1.1 | MetaCyc_GIX4_1841_MONOMER | -
MNXR314_i: aminoacetone:oxygen oxidoreductase(deaminating) | NH4(+) + hydrogen peroxide + methylglyoxal ⇌ ammonioacetone + H2O + dioxygen | intracellular | 1.4.3.21, 1.4.3.4 | - | -